One subsystem of KBase model GCF_000511305.1, a genome-scale metabolic model of Rhodococcus pyridinivorans SB3094: 31 reactions and 37 genes.
The model file names no subsystems; reactions are grouped by the subsystem or pathway that their identifiers have in BiGG, VMH, KEGG or MetaCyc, so a group may be only a fragment of its pathway.

1. Cob(1)alamin transport via ABC system, EC 3.6.3.33
   H2O [cytosol] + ATP [cytosol] + Cbl [extracellular space] -> ADP [cytosol] + Phosphate [cytosol] + H+ [cytosol] + Cbl [cytosol]
   Genes: Y013_RS09995 and Y013_RS09990 and Y013_RS13985 and Y013_RS14085 and Y013_RS13980 and Y013_RS10095

2. D-glucosamine transport via PEP:Pyr PTS
   Phosphoenolpyruvate [cytosol] + GLUM [extracellular space] <-> Pyruvate [cytosol] + D-Glucosamine phosphate [cytosol]
   Genes: ptsP [Y013_RS01590]

3. D-fructose transport via PEP:Pyr PTS
   Phosphoenolpyruvate [cytosol] + D-Fructose [extracellular space] <-> Pyruvate [cytosol] + D-fructose-1-phosphate [cytosol]
   Genes: ptsP [Y013_RS01590] and Y013_RS01575

4. mannitol transport via PEP:Pyr PTS
   Phosphoenolpyruvate [cytosol] + D-Mannitol [extracellular space] <-> Pyruvate [cytosol] + D-mannitol-1-phosphate [cytosol]
   Genes: ptsP [Y013_RS01590]

5. maltose transport via PEP:Pyr PTS
   Phosphoenolpyruvate [cytosol] + Maltose [extracellular space] <-> Pyruvate [cytosol] + maltose-6-phosphate [cytosol]
   Genes: ptsP [Y013_RS01590]

6. sucrose transport via PEP:Pyr PTS
   Phosphoenolpyruvate [cytosol] + Sucrose [extracellular space] <-> Pyruvate [cytosol] + 6-Phosphosucrose [cytosol]
   Genes: ptsP [Y013_RS01590]

7. Galactitol transport via PEP:Pyr PTS
   Phosphoenolpyruvate [cytosol] + Dulcose [extracellular space] <-> Pyruvate [cytosol] + Galactitol 1-phosphate [cytosol]
   Genes: ptsP [Y013_RS01590]

8. N-Acetyl-D-glucosamine transport via PEP:Pyr PTS
   Phosphoenolpyruvate [cytosol] + N-Acetyl-D-glucosamine [extracellular space] <-> Pyruvate [cytosol] + N-Acetyl-D-glucosamine 6-phosphate [cytosol]
   Genes: ptsP [Y013_RS01590]

9. arbutin transport via PEP:Pyr PTS
   Phosphoenolpyruvate [cytosol] + Ursin [extracellular space] <-> Pyruvate [cytosol] + Arbutin-6P [cytosol]
   Genes: ptsP [Y013_RS01590]

10. D-sorbitol transport via PEP:Pyr PTS
   Phosphoenolpyruvate [cytosol] + Sorbitol [extracellular space] <-> Pyruvate [cytosol] + Sorbitol 6-phosphate [cytosol]
   Genes: ptsP [Y013_RS01590]

11. D-mannose transport via PEP:Pyr PTS
   Phosphoenolpyruvate [cytosol] + D-Mannose [extracellular space] <-> Pyruvate [cytosol] + D-mannose-6-phosphate [cytosol]
   Genes: ptsP [Y013_RS01590]

12. D-glucose transport via PEP:Pyr PTS
   D-Glucose [extracellular space] + Phosphoenolpyruvate [cytosol] <-> Pyruvate [cytosol] + D-glucose-6-phosphate [cytosol]
   Genes: ptsP [Y013_RS01590]

13. trehalose transport via PEP:Pyr PTS
   Phosphoenolpyruvate [cytosol] + TRHL [extracellular space] <-> Pyruvate [cytosol] + Trehalose 6-phosphate [cytosol]
   Genes: ptsP [Y013_RS01590]

14. ATP phosphohydrolase (glycerol-3-phosphate-importing), EC 3.6.3.20, 7.6.2.j
   H2O [cytosol] + ATP [cytosol] + Glycerol-3-phosphate [extracellular space] -> ADP [cytosol] + Phosphate [cytosol] + H+ [cytosol] + Glycerol-3-phosphate [cytosol]
   Genes: (Y013_RS11725 and Y013_RS21440) or Y013_RS11730 or Y013_RS11735 or Y013_RS11740

15. nonpolar-amino-acid-transporting ATPase, EC 3.6.3.22
   H2O [cytosol] + ATP [cytosol] + L-Leucine [extracellular space] -> ADP [cytosol] + Phosphate [cytosol] + H+ [cytosol] + L-Leucine [cytosol]
   Genes: (Y013_RS04935 and Y013_RS11970) or Y013_RS04940 or (Y013_RS04930 and Y013_RS11975) or Y013_RS04920

16. nonpolar-amino-acid-transporting ATPase, EC 3.6.3.22
   H2O [cytosol] + ATP [cytosol] + L-Methionine [extracellular space] -> ADP [cytosol] + Phosphate [cytosol] + L-Methionine [cytosol] + H+ [cytosol]
   Genes: Y013_RS05105 and Y013_RS05095

17. ethanesulfonate transport via ABC system
   H2O [cytosol] + ATP [cytosol] + ethanesulfonate [extracellular space] -> ADP [cytosol] + Phosphate [cytosol] + H+ [cytosol] + ethanesulfonate [cytosol]
   Genes: Y013_RS16280 and Y013_RS19840 and Y013_RS19835 and Y013_RS16275

18. ATP phosphohydrolase (taurine-importing), EC 3.6.3.36, 3.A.1.17.-
   H2O [cytosol] + ATP [cytosol] + Taurine [extracellular space] -> ADP [cytosol] + Phosphate [cytosol] + H+ [cytosol] + Taurine [cytosol]
   Genes: (Y013_RS19840 and Y013_RS16275 and Y013_RS19835 and Y013_RS16280) or Y013_RS16290 or Y013_RS19785

19. D-methionine transport via ABC system, EC 7.4.2.j
   H2O [cytosol] + ATP [cytosol] + D-Methionine [extracellular space] -> ADP [cytosol] + Phosphate [cytosol] + H+ [cytosol] + D-Methionine [cytosol]
   Genes: Y013_RS05105 and Y013_RS05095

20. ATP phosphohydrolase (disaccharide-importing), EC 3.6.3.18
   H2O [cytosol] + ATP [cytosol] + Amylotriose [extracellular space] -> ADP [cytosol] + Phosphate [cytosol] + H+ [cytosol] + Amylotriose [cytosol]
   Genes: Y013_RS15585 and Y013_RS15575 and Y013_RS15580

21. Maltose-ABC transport, EC 3.6.3.18, 3.6.3.19, 3.A.1.1.-
   H2O [cytosol] + ATP [cytosol] + Maltose [extracellular space] -> ADP [cytosol] + Phosphate [cytosol] + H+ [cytosol] + Maltose [cytosol]
   Genes: Y013_RS15585 and Y013_RS15575 and Y013_RS15580

22. Isethionate transport via ABC system
   H2O [cytosol] + ATP [cytosol] + Isethionate [extracellular space] -> ADP [cytosol] + Phosphate [cytosol] + H+ [cytosol] + Isethionate [cytosol]
   Genes: Y013_RS16280 and Y013_RS19840 and Y013_RS19835 and Y013_RS16275

23. butanesulfonate transport via ABC system
   H2O [cytosol] + ATP [cytosol] + butanesulfonate [extracellular space] -> ADP [cytosol] + Phosphate [cytosol] + H+ [cytosol] + butanesulfonate [cytosol]
   Genes: Y013_RS19840 and Y013_RS16275 and Y013_RS19835 and Y013_RS16280

24. Glycine betaine transport via ABC system, EC 3.A.1.12.-
   H2O [cytosol] + ATP [cytosol] + BET [extracellular space] -> ADP [cytosol] + Phosphate [cytosol] + H+ [cytosol] + BET [cytosol]
   Genes: Y013_RS15325 or Y013_RS15320 or Y013_RS15335

25. nonpolar-amino-acid-transporting ATPase, EC 3.6.3.22
   H2O [cytosol] + ATP [cytosol] + L-Proline [extracellular space] -> ADP [cytosol] + Phosphate [cytosol] + H+ [cytosol] + L-Proline [cytosol]
   Genes: Y013_RS15325 or Y013_RS15320

26. sulfoacetate transport via ABC system
   H2O [cytosol] + ATP [cytosol] + Sulfoacetate [extracellular space] -> ADP [cytosol] + Phosphate [cytosol] + H+ [cytosol] + Sulfoacetate [cytosol]
   Genes: Y013_RS16275 and Y013_RS19835 and Y013_RS16280 and Y013_RS19840

27. maltohexaose transport via ABC system
   H2O [cytosol] + ATP [cytosol] + Maltohexaose [extracellular space] -> ADP [cytosol] + Phosphate [cytosol] + H+ [cytosol] + Maltohexaose [cytosol]
   Genes: Y013_RS15580 or Y013_RS15575 or Y013_RS15585

28. nonpolar-amino-acid-transporting ATPase, EC 3.6.3.22
   H2O [cytosol] + ATP [cytosol] + L-Isoleucine [extracellular space] -> ADP [cytosol] + Phosphate [cytosol] + H+ [cytosol] + L-Isoleucine [cytosol]
   Genes: (Y013_RS04935 and Y013_RS11970) or Y013_RS04940 or (Y013_RS11975 and Y013_RS04930) or Y013_RS04920

29. methanesulfonate transport via ABC system
   H2O [cytosol] + ATP [cytosol] + methanesulfonate [extracellular space] -> ADP [cytosol] + Phosphate [cytosol] + H+ [cytosol] + methanesulfonate [cytosol]
   Genes: Y013_RS19840 and Y013_RS16275 and Y013_RS19835 and Y013_RS16280

30. ATP phosphohydrolase (polar-amino-acid-importing), EC 3.6.3.21, 7.4.2.1
   H2O [cytosol] + ATP [cytosol] + L-Glutamine [extracellular space] -> ADP [cytosol] + Phosphate [cytosol] + L-Glutamine [cytosol] + H+ [cytosol]
   Genes: (Y013_RS09875 and Y013_RS13865 and Y013_RS04890) or Y013_RS04880

31. nonpolar-amino-acid-transporting ATPase, EC 3.6.3.22
   H2O [cytosol] + ATP [cytosol] + L-Valine [extracellular space] -> ADP [cytosol] + Phosphate [cytosol] + H+ [cytosol] + L-Valine [cytosol]
   Genes: (Y013_RS04935 and Y013_RS11970) or Y013_RS04940 or (Y013_RS11975 and Y013_RS04930) or Y013_RS04920

Genes: Y013_RS09995, Y013_RS09990, Y013_RS13985, Y013_RS14085, Y013_RS13980, Y013_RS10095, ptsP, Y013_RS01575, Y013_RS11725, Y013_RS21440, Y013_RS11730, Y013_RS11735, Y013_RS11740, Y013_RS04935, Y013_RS11970, Y013_RS04940, Y013_RS04930, Y013_RS11975, Y013_RS04920, Y013_RS05105, Y013_RS05095, Y013_RS16280, Y013_RS19840, Y013_RS19835, Y013_RS16275, Y013_RS16290, Y013_RS19785, Y013_RS15585, Y013_RS15575, Y013_RS15580, Y013_RS15325, Y013_RS15320, Y013_RS15335, Y013_RS09875, Y013_RS13865, Y013_RS04890, Y013_RS04880

Subsystem: Transport, Inner Membrane